Fructose and mannose metabolism in Mycoplasmoides pneumoniae
Subsystem of 2104.464 (emmamglass/PATHGENN), a genome-scale metabolic model of Mycoplasmoides pneumoniae. It holds 7 reactions and 9 genes.
The model file names no subsystems; reactions are grouped by the subsystem or pathway that their identifiers have in BiGG, VMH, KEGG or MetaCyc, so a group may be only a fragment of its pathway.
Gene identifiers with a prefix, such as mpn:MPN652, appear to be sequence matches in KEGG and can belong to other species.

1. D-Mannitol-1-Phosphate:Nad+ 5-Oxidoreductase (rxn15354_c), EC 1.1.1.140
   D-mannitol-1-phosphate + NAD ⇌ 6-O-phosphonato-beta-D-fructofuranose + NADH + H+  (cytosol)
   Genes: mpn:MPN652

2. D-Allose-6-Phosphate Aldose-Ketose-Isomerase (rxn08113_c), EC 5.3.1.-
   D-Allose 6-phosphate ⇌ Allulose 6-phosphate  (cytosol)
   Genes: mpn:MPN595

3. Protein-N(pai)-phosphohistidine:sugar N(pai)-phosphotransferase (rxn06348_c), EC 2.7.1.69
   D-Fructose + Protein N-pros-phosphohistidine ⇌ D-fructose-1-phosphate + Protein histidine  (cytosol)
   Genes: mpn:MPN078

4. D-Fructose 1-phosphate D-glyceraldehyde-3-phosphate-lyase (rxn38459_c), EC 4.1.2.13
   D-fructose-1-phosphate ⇌ D-Glyceraldehyde + Glycerone-phosphate  (cytosol)
   Genes: mpn:MPN025

5. Fructose-1-Phosphate Kinase (rxn30019_c), EC 2.7.1.56
   ATP + D-fructose-1-phosphate ⇌ ADP + H+ + D-fructose-1,6-bisphosphate  (cytosol)
   Genes: mpn:MPN079

6. Protein-N(pai)-phosphohistidine:sugar N(pai)-phosphotransferase (rxn06224_c), EC 2.7.1.69
   D-Mannitol + Protein N-pros-phosphohistidine ⇌ 1-O-phosphonato-D-mannitol + Protein histidine  (cytosol)
   Genes: mpn:MPN653 or mpn:MPN651 or dat:HRM2_08670

7. D-Mannose 6-phosphate 1,6-phosphomutase (rxn32754_c), EC 5.4.2.8
   D-Mannose1-phosphate ⇌ D-mannose-6-phosphate  (cytosol)
   Genes: mpn:MPN066

Genes: mpn:MPN652, mpn:MPN595, mpn:MPN078, mpn:MPN025, mpn:MPN066, mpn:MPN653, mpn:MPN651, dat:HRM2_08670, mpn:MPN079